One subsystem of Path2Models BMID000000140987, a genome-scale metabolic model of Staphylococcus aureus subsp. aureus VC40: 1 reaction and 1 gene.
The model assigns no subsystems; reactions are grouped by the KEGG pathway of their KEGG reaction, so a group may be only a fragment of its pathway. Arrows are two-way because the pipeline did not curate directions.

1. delta2-isopentenyl-diphosphate:tRNA isopentenyltransferase, EC 2.5.1.75, 2.5.1.8
   Dimethylallyl diphosphate + polynucleotide <-> diphosphate(3-) + tRNA containing 6-isopentenyladenosine  (intracellular)
   Genes: SAVC_05710

Subsystem: Zeatin biosynthesis